# Nucleotide metabolism - Gilvimarinus sp. DA14
KEGG pathway gil01232
Organism: Gilvimarinus sp. DA14 (Prokaryotes > Bacteria > other Gammaproteobacteria > Gilvimarinus)
The steps and any description are KEGG's general ones. This genome's genes are matched to them by orthology.
Only part of this genome's gene assignments is listed here.
Class: Pathway map

Guanine ribonucleotide biosynthesis, IMP => GDP,GTP (module M00050, complete in this genome)
1) IMP => Xanthosine 5'-phosphate. IMP + NAD+ + H2O <=> Xanthosine 5'-phosphate + NADH + H+ (R01130, EC 1.1.1.205). Catalysed by IMP dehydrogenase: guaB (NHM04_03360).
2) Xanthosine 5'-phosphate => GMP. ATP + Xanthosine 5'-phosphate + Ammonia <=> AMP + Diphosphate + GMP (R01230, EC 6.3.5.2). Catalysed by GMP synthase (glutamine-hydrolysing): NHM04_07385. Alternatively: ATP + Xanthosine 5'-phosphate + L-Glutamine + H2O <=> AMP + Diphosphate + GMP + L-Glutamate (R01231, EC 6.3.5.2). Catalysed by GMP synthase (glutamine-hydrolysing): NHM04_07385.
3) GMP <=> GDP. ATP + GMP <=> ADP + GDP (R00332, EC 2.7.4.8). Catalysed by guanylate kinase: gmk (NHM04_09900).
4) GDP <=> GTP. ATP + GDP <=> ADP + GTP (R00330, EC 2.7.4.6). Catalysed by nucleoside-diphosphate kinase: ndk (NHM04_03430).

Adenine ribonucleotide biosynthesis, IMP => ADP,ATP (module M00049, complete in this genome)
1) IMP => N6-(1,2-Dicarboxyethyl)-AMP. GTP + IMP + L-Aspartate <=> GDP + Orthophosphate + N6-(1,2-Dicarboxyethyl)-AMP (R01135, EC 6.3.4.4). Catalysed by adenylosuccinate synthase: NHM04_07440.
2) N6-(1,2-Dicarboxyethyl)-AMP => AMP. N6-(1,2-Dicarboxyethyl)-AMP <=> Fumarate + AMP (R01083, EC 4.3.2.2). Catalysed by adenylosuccinate lyase: purB (NHM04_00525).
3) AMP <=> ADP. ATP + AMP <=> 2 ADP (R00127, EC 2.7.4.3). Catalysed by adenylate kinase: adk (NHM04_03270).
4) ADP <=> ATP. ATP + NDP <=> ADP + Nucleoside triphosphate (R00331, EC 2.7.4.6). Catalysed by nucleoside-diphosphate kinase: ndk.

Deoxyribonucleotide biosynthesis, ADP/GDP/CDP/UDP => dATP/dGTP/dCTP/dUTP (module M00053, partly present)
1) ADP => dADP. Reaction R02017.
2) dADP <=> dATP. ATP + dADP <=> ADP + dATP (R01137, EC 2.7.4.6). Catalysed by nucleoside-diphosphate kinase: ndk.
3) New starting compound: GDP => dGDP. Reaction R02019.
4) dGDP <=> dGTP. ATP + dGDP <=> ADP + dGTP (R01857, EC 2.7.4.6). Catalysed by nucleoside-diphosphate kinase: ndk.
5) New starting compound: CDP => dCDP. Reaction R02024.
6) dCDP <=> dCTP. ATP + dCDP <=> ADP + dCTP (R02326, EC 2.7.4.6). Catalysed by nucleoside-diphosphate kinase: ndk.
7) New starting compound: UDP <=> dUDP. Reaction R02018.
8) dUDP <=> dUTP. ATP + dUDP <=> ADP + dUTP (R02331, EC 2.7.4.6). Catalysed by nucleoside-diphosphate kinase: ndk.

Adenine ribonucleotide degradation, AMP => Urate (module M00958, partly present)
1) AMP => IMP. Reaction R00181.
2) IMP => Inosine. IMP + H2O <=> Inosine + Orthophosphate (R01126, EC 3.1.3.5, 3.1.3.-). Catalysed by 5'-nucleotidase: NHM04_02610; GMP/IMP 5'-nucleotidase: yrfG (NHM04_10040).
3) From the substrate of step 1: AMP => Adenosine. AMP + H2O <=> Adenosine + Orthophosphate (R00183, EC 3.1.3.5). Catalysed by 5'-nucleotidase: NHM04_02610.
4) Adenosine => Inosine. Adenosine + H2O <=> Inosine + Ammonia (R01560, EC 3.5.4.4). Catalysed by purine-nucleoside/S-methyl-5'-thioadenosine phosphorylase / adenosine deaminase: pgeF (NHM04_08130).
5) Inosine <=> Hypoxanthine. Inosine + Orthophosphate <=> Hypoxanthine + alpha-D-Ribose 1-phosphate (R01863, EC 2.4.2.1). Catalysed by purine-nucleoside/S-methyl-5'-thioadenosine phosphorylase / adenosine deaminase: pgeF; purine/pyrimidine-nucleoside phosphorylase: NHM04_04250.
6) Hypoxanthine => Xanthine. Reaction R01768 or R01769.
7) Xanthine => Urate. Reaction R02103 or R02107.

Pyrimidine ribonucleotide biosynthesis, UMP => UDP/UTP,CDP/CTP (module M00052, partly present)
1) UMP <=> UDP. ATP + UMP <=> ADP + UDP (R00158, EC 2.7.4.22). Catalysed by uridylate kinase: pyrH (NHM04_01510).
2) UDP <=> UTP. ATP + UDP <=> ADP + UTP (R00156, EC 2.7.4.6). Catalysed by nucleoside-diphosphate kinase: ndk.
3) UTP => CTP. Reaction R00571 or R00573.
4) CTP <=> CDP. ATP + CDP <=> ADP + CTP (R00570, EC 2.7.4.6). Catalysed by nucleoside-diphosphate kinase: ndk.

Guanine ribonucleotide degradation, GMP => Urate (module M00959, partly present)
1) GMP => Guanosine. GMP + H2O <=> Guanosine + Orthophosphate (R01227, EC 3.1.3.5, 3.1.3.-). Catalysed by 5'-nucleotidase: NHM04_02610; GMP/IMP 5'-nucleotidase: yrfG.
2) Guanosine <=> Guanine. Guanosine + Orthophosphate <=> Guanine + alpha-D-Ribose 1-phosphate (R02147, EC 2.4.2.1). Catalysed by purine-nucleoside/S-methyl-5'-thioadenosine phosphorylase / adenosine deaminase: pgeF; purine/pyrimidine-nucleoside phosphorylase: NHM04_04250.
3) Guanine => Xanthine. Reaction R01676.
4) Xanthine => Urate. Reaction R02103 or R02107.

Further reactions
- dTMP => dTDP. ATP + dTMP <=> ADP + dTDP (R02094, EC 2.7.4.9). Catalysed by dTMP kinase: tmk (NHM04_17090).
- dTDP <=> dTTP. ATP + dTDP <=> ADP + dTTP (R02093, EC 2.7.4.6). Catalysed by nucleoside-diphosphate kinase: ndk.
- AMP => Adenine. AMP + H2O <=> Adenine + D-Ribose 5-phosphate (R00182, EC 3.2.2.4). Catalysed by pyrimidine/purine-5'-nucleotide nucleosidase: ppnN (NHM04_00860).
- dGMP => Deoxyguanosine. dGMP + H2O <=> Deoxyguanosine + Orthophosphate (R01968, EC 3.1.3.5). Catalysed by 5'-nucleotidase: NHM04_02610.
- dGMP <=> dGDP. ATP + dGMP <=> ADP + dGDP (R02090, EC 2.7.4.8). Catalysed by guanylate kinase: gmk.
- CMP => Cytosine. CMP + H2O <=> Cytosine + D-Ribose 5-phosphate (R00510, EC 3.2.2.10). Catalysed by pyrimidine/purine-5'-nucleotide nucleosidase: ppnN.
- UMP => Uridine. UMP + H2O <=> Uridine + Orthophosphate (R00963, EC 3.1.3.5). Catalysed by 5'-nucleotidase: NHM04_02610.
- Uridine => UMP. ATP + Uridine <=> ADP + UMP (R00964, EC 2.7.1.48). Catalysed by uridine kinase: NHM04_00710.
- UMP => Uracil. UMP + H2O <=> Uracil + D-Ribose 5-phosphate (R12955, EC 3.2.2.10). Catalysed by pyrimidine/purine-5'-nucleotide nucleosidase: ppnN.
- Uridine => UMP. GTP + Uridine <=> GDP + UMP (R00968, EC 2.7.1.48). Catalysed by uridine kinase: NHM04_00710.
- Uridine <=> Uracil. Uridine + Orthophosphate <=> Uracil + alpha-D-Ribose 1-phosphate (R01876, EC 2.4.2.2). Catalysed by purine/pyrimidine-nucleoside phosphorylase: NHM04_04250.
- CMP => Cytidine. CMP + H2O <=> Cytidine + Orthophosphate (R00511, EC 3.1.3.5). Catalysed by 5'-nucleotidase: NHM04_02610.
- Cytidine => CMP. ATP + Cytidine <=> ADP + CMP (R00513, EC 2.7.1.48). Catalysed by uridine kinase: NHM04_00710.
- CMP <=> CDP. ATP + CMP <=> ADP + CDP (R00512, EC 2.7.4.25). Catalysed by CMP/dCMP kinase: cmk (NHM04_02855).
- Cytidine => CMP. GTP + Cytidine <=> GDP + CMP (R00517, EC 2.7.1.48). Catalysed by uridine kinase: NHM04_00710.
- Cytidine <=> Cytosine. Cytidine + Orthophosphate <=> Cytosine + alpha-D-Ribose 1-phosphate (R02296, EC 2.4.2.2). Catalysed by purine/pyrimidine-nucleoside phosphorylase: NHM04_04250.
- dUMP => dUDP. ATP + dUMP <=> ADP + dUDP (R02098, EC 2.7.4.9). Catalysed by dTMP kinase: tmk.
- dUMP => Deoxyuridine. dUMP + H2O <=> Deoxyuridine + Orthophosphate (R02102, EC 3.1.3.5). Catalysed by 5'-nucleotidase: NHM04_02610.
- dCMP => Deoxycytidine. dCMP + H2O <=> Deoxycytidine + Orthophosphate (R01664, EC 3.1.3.5). Catalysed by 5'-nucleotidase: NHM04_02610.
- dCMP <=> dCDP. ATP + dCMP <=> ADP + dCDP (R01665, EC 2.7.4.25). Catalysed by CMP/dCMP kinase: cmk.
- dCTP => dUTP. dCTP + H2O <=> dUTP + Ammonia (R02325, EC 3.5.4.13). Catalysed by dCTP deaminase: dcd (NHM04_16605).
- dTMP => Thymidine. dTMP + H2O <=> Thymidine + Orthophosphate (R01569, EC 3.1.3.5). Catalysed by 5'-nucleotidase: NHM04_02610.
- dTMP => Thymine. dTMP + H2O <=> Thymine + 2-Deoxy-D-ribose 1-phosphate (R12956, EC 3.2.2.10). Catalysed by pyrimidine/purine-5'-nucleotide nucleosidase: ppnN.
- Thymidine <=> Thymine. Thymidine + Orthophosphate <=> Thymine + 2-Deoxy-D-ribose 1-phosphate (R01570, EC 2.4.2.2). Catalysed by purine/pyrimidine-nucleoside phosphorylase: NHM04_04250.
- dTTP => dTMP. dTTP + H2O <=> dTMP + Diphosphate (R11323, EC 3.6.1.9). Catalysed by nucleoside triphosphate diphosphatase: mazG (NHM04_16820).
- Adenosine <=> Adenine. Adenosine + Orthophosphate <=> Adenine + alpha-D-Ribose 1-phosphate (R01561, EC 2.4.2.1). Catalysed by purine-nucleoside/S-methyl-5'-thioadenosine phosphorylase / adenosine deaminase: pgeF; purine/pyrimidine-nucleoside phosphorylase: NHM04_04250.
- Xanthosine 5'-phosphate => Xanthosine. Xanthosine 5'-phosphate + H2O <=> Xanthosine + Orthophosphate (R02719, EC 3.1.3.5). Catalysed by 5'-nucleotidase: NHM04_02610.
- Xanthosine <=> Xanthine. Xanthosine + Orthophosphate <=> Xanthine + alpha-D-Ribose 1-phosphate (R02297, EC 2.4.2.1). Catalysed by purine/pyrimidine-nucleoside phosphorylase: NHM04_04250.
- ATP => AMP. ATP + H2O <=> AMP + Diphosphate (R00087, EC 3.6.1.9). Catalysed by nucleoside triphosphate diphosphatase: mazG.
- GTP => GMP. GTP + H2O <=> GMP + Diphosphate (R00426, EC 3.6.1.9). Catalysed by nucleoside triphosphate diphosphatase: mazG.
- UTP => UMP. UTP + H2O <=> UMP + Diphosphate (R00662, EC 3.6.1.9). Catalysed by nucleoside triphosphate diphosphatase: mazG.
- CTP => CMP. CTP + H2O <=> CMP + Diphosphate (R00515, EC 3.6.1.9). Catalysed by nucleoside triphosphate diphosphatase: mazG.
- dIDP <=> dITP. ATP + dIDP <=> ADP + dITP (R03530, EC 2.7.4.6). Catalysed by nucleoside-diphosphate kinase: ndk.
- 2'-Deoxyinosine 5'-phosphate => Deoxyinosine. 2'-Deoxyinosine 5'-phosphate + H2O <=> Deoxyinosine + Orthophosphate (R12958, EC 3.1.3.5). Catalysed by 5'-nucleotidase: NHM04_02610.
- IDP <=> ITP. ATP + IDP <=> ADP + ITP (R00722, EC 2.7.4.6). Catalysed by nucleoside-diphosphate kinase: ndk.
- dAMP <=> dADP. ATP + dAMP <=> ADP + dADP (R01547, EC 2.7.4.3). Catalysed by adenylate kinase: adk.
- dAMP => Deoxyadenosine. dAMP + H2O <=> Deoxyadenosine + Orthophosphate (R02088, EC 3.1.3.5). Catalysed by 5'-nucleotidase: NHM04_02610.

Modules complete in this genome
- Adenine ribonucleotide biosynthesis, IMP => ADP,ATP (M00049)
- Guanine ribonucleotide biosynthesis, IMP => GDP,GTP (M00050)
